# Microbial metabolism in diverse environments - Mycolicibacterium anyangense (part 1 of 3)
KEGG pathway many01120
Organism: Mycolicibacterium anyangense (Prokaryotes > Bacteria > Actinomycetota > Mycolicibacterium)
Projected from a reference pathway through KEGG orthologs, so not all of it need apply to this organism.
Class: Pathway map

Pentose phosphate pathway (Pentose phosphate cycle) (module M00004, complete in this genome)
1. beta-D-Glucose 6-phosphate <=> D-Glucono-1,5-lactone 6-phosphate. beta-D-Glucose 6-phosphate + NADP+ <=> D-Glucono-1,5-lactone 6-phosphate + NADPH + H+ (R02736, EC 1.1.1.363, 1.1.1.49). Catalysed by glucose-6-phosphate 1-dehydrogenase: zwf_1 (MANY_10560), zwf_2 (MANY_27870). Alternatively: beta-D-Glucose 6-phosphate + NAD+ <=> D-Glucono-1,5-lactone 6-phosphate + NADH + H+ (R10907, EC 1.1.1.363). Catalysed by glucose-6-phosphate 1-dehydrogenase: zwf_1, zwf_2.
2. D-Glucono-1,5-lactone 6-phosphate <=> 6-Phospho-D-gluconate. D-Glucono-1,5-lactone 6-phosphate + H2O <=> 6-Phospho-D-gluconate (R02035, EC 3.1.1.31). Catalysed by 6-phosphogluconolactonase: pgl (MANY_10540).
3. 6-Phospho-D-gluconate <=> D-Ribulose 5-phosphate. 6-Phospho-D-gluconate + NADP+ <=> D-Ribulose 5-phosphate + CO2 + NADPH + H+ (R01528, EC 1.1.1.44). Catalysed by 6-phosphogluconate dehydrogenase: gnd (MANY_15220), MANY_38540. Alternatively: 6-Phospho-D-gluconate + NAD+ <=> D-Ribulose 5-phosphate + CO2 + NADH + H+ (R10221, EC 1.1.1.343). Catalysed by 6-phosphogluconate dehydrogenase: gnd, MANY_38540.
4. D-Ribulose 5-phosphate <=> D-Xylulose 5-phosphate (R01529, EC 5.1.3.1). Catalysed by ribulose-phosphate 3-epimerase: rpe (MANY_10180).
5. From the product of step 3: D-Ribulose 5-phosphate <=> D-Ribose 5-phosphate. D-Ribose 5-phosphate <=> D-Ribulose 5-phosphate (R01056, EC 5.3.1.6). Catalysed by ribose 5-phosphate isomerase B: rpiB (MANY_20950), derI1 (MANY_46170).
6. D-Ribose 5-phosphate + D-Xylulose 5-phosphate <=> Sedoheptulose 7-phosphate + D-Glyceraldehyde 3-phosphate. Sedoheptulose 7-phosphate + D-Glyceraldehyde 3-phosphate <=> D-Ribose 5-phosphate + D-Xylulose 5-phosphate (R01641, EC 2.2.1.1). Catalysed by transketolase: tkt (MANY_10580), MANY_46220, MANY_46230.
7. Sedoheptulose 7-phosphate + D-Glyceraldehyde 3-phosphate <=> D-Erythrose 4-phosphate + D-Fructose 6-phosphate (R08575, EC 2.2.1.2). Catalysed by transaldolase: tal (MANY_10570).
8. D-Erythrose 4-phosphate + D-Xylulose 5-phosphate <=> D-Fructose 6-phosphate + D-Glyceraldehyde 3-phosphate. D-Fructose 6-phosphate + D-Glyceraldehyde 3-phosphate <=> D-Erythrose 4-phosphate + D-Xylulose 5-phosphate (R01067, EC 2.2.1.1). Catalysed by transketolase: tkt, MANY_46220, MANY_46230.
9. D-Fructose 6-phosphate <=> alpha-D-Glucose 6-phosphate. alpha-D-Glucose 6-phosphate <=> D-Fructose 6-phosphate (R13199, EC 5.3.1.9). Catalysed by glucose-6-phosphate isomerase: pgi (MANY_29370).
10. alpha-D-Glucose 6-phosphate <=> beta-D-Glucose 6-phosphate (R02739, EC 5.3.1.9). Catalysed by glucose-6-phosphate isomerase: pgi.

Trans-cinnamate degradation, trans-cinnamate => acetyl-CoA (module M00545, complete in this genome)
1. trans-Cinnamate <=> cis-3-(3-Carboxyethenyl)-3,5-cyclohexadiene-1,2-diol. Reaction R06783. No gene is listed for this step.
2. cis-3-(3-Carboxyethenyl)-3,5-cyclohexadiene-1,2-diol <=> trans-2,3-Dihydroxycinnamate. Reaction R06785. No gene is listed for this step.
3. From the substrate of step 1: trans-Cinnamate => trans-3-Hydroxycinnamate. Reaction R06781. No gene is listed for this step.
4. trans-3-Hydroxycinnamate <=> trans-2,3-Dihydroxycinnamate. trans-3-Hydroxycinnamate + Oxygen + NADH + H+ <=> trans-2,3-Dihydroxycinnamate + H2O + NAD+ (R06787, EC 1.14.13.127). Catalysed by 3-(3-hydroxy-phenyl)propionate hydroxylase: mhpA_1 (MANY_02520), mhpA_2 (MANY_44350).
5. trans-2,3-Dihydroxycinnamate <=> 2-Hydroxy-6-ketononatrienedioate. trans-2,3-Dihydroxycinnamate + Oxygen <=> 2-Hydroxy-6-ketononatrienedioate (R06788, EC 1.13.11.16). Catalysed by 2,3-dihydroxyphenylpropionate 1,2-dioxygenase: mhpB (MANY_24520).
6. 2-Hydroxy-6-ketononatrienedioate <=> 2-Hydroxy-2,4-pentadienoate. 2-Hydroxy-6-ketononatrienedioate + H2O <=> 2-Hydroxy-2,4-pentadienoate + Fumarate (R06789, EC 3.7.1.14). Catalysed by 2-hydroxy-6-oxonona-2,4-dienedioate hydrolase: MANY_24470.
7. 2-Hydroxy-2,4-pentadienoate <=> 4-Hydroxy-2-oxopentanoate. 2-Hydroxy-2,4-pentadienoate + H2O <=> 4-Hydroxy-2-oxopentanoate (R02601, EC 4.2.1.80). Catalysed by 2-keto-4-pentenoate hydratase: MANY_01910, MANY_02540, MANY_32620.
8. 4-Hydroxy-2-oxopentanoate <=> Acetaldehyde. Acetaldehyde + Pyruvate <=> 4-Hydroxy-2-oxopentanoate (R00750, EC 4.1.3.39). Catalysed by 4-hydroxy 2-oxovalerate aldolase: mhpE (MANY_02560), bphI-2 (MANY_32600).
9. Acetaldehyde <=> Acetyl-CoA. Acetaldehyde + CoA + NAD+ <=> Acetyl-CoA + NADH + H+ (R00228, EC 1.2.1.10). Catalysed by acetaldehyde dehydrogenase / alcohol dehydrogenase: MANY_44700; acetaldehyde dehydrogenase: mhpF_1 (MANY_02550), mhpF_2 (MANY_32610).

Assimilatory sulfate reduction, sulfate => H2S (module M00176, complete in this genome)
1. Sulfate <=> Adenylyl sulfate. ATP + Sulfate <=> Diphosphate + Adenylyl sulfate (R00529, EC 2.7.7.4). Catalysed by bifunctional enzyme CysN/CysC: cysNC (MANY_23630); sulfate adenylyltransferase subunit 2: cysD (MANY_23640).
2. Adenylyl sulfate <=> 3'-Phosphoadenylyl sulfate. ATP + Adenylyl sulfate <=> ADP + 3'-Phosphoadenylyl sulfate (R00509, EC 2.7.1.25). Catalysed by bifunctional enzyme CysN/CysC: cysNC.
3. 3'-Phosphoadenylyl sulfate <=> Sulfite. Thioredoxin + 3'-Phosphoadenylyl sulfate <=> Thioredoxin disulfide + Sulfite + Adenosine 3',5'-bisphosphate (R02021, EC 1.8.4.8). Catalysed by phosphoadenosine phosphosulfate reductase: cysH (MANY_19970).
4. Sulfite <=> Hydrogen sulfide. Hydrogen sulfide + 3 NADP+ + 3 H2O <=> Sulfite + 3 NADPH + 3 H+ (R00858, EC 1.8.1.2). Catalysed by sulfite reductase (NADPH) flavoprotein alpha-component: MANY_11310. Alternatively: Hydrogen sulfide + 6 Oxidized ferredoxin + 3 H2O <=> Sulfite + 6 Reduced ferredoxin + 6 H+ (R00859, EC 1.8.7.1). Catalysed by sulfite reductase (ferredoxin): MANY_19960.

Phosphate acetyltransferase-acetate kinase pathway, acetyl-CoA => acetate (module M00579, complete in this genome)
1. Acetyl-CoA <=> Acetyl phosphate. Acetyl-CoA + Orthophosphate <=> CoA + Acetyl phosphate (R00230, EC 2.3.1.8). Catalysed by phosphate acetyltransferase: pta (MANY_46000).
2. Acetyl phosphate <=> Acetate. ATP + Acetate <=> ADP + Acetyl phosphate (R00315, EC 2.7.2.1). Catalysed by acetate kinase: ackA (MANY_46010).

Reductive citrate cycle (Arnon-Buchanan cycle) (module M00173, partly present)
1. Acetyl-CoA <=> Pyruvate. 2 Reduced ferredoxin + Acetyl-CoA + CO2 + 2 H+ <=> 2 Oxidized ferredoxin + Pyruvate + CoA (R01196, EC 1.2.7.11). Catalysed by 2-oxoglutarate/2-oxoacid ferredoxin oxidoreductase subunit alpha: MANY_20580; 2-oxoglutarate/2-oxoacid ferredoxin oxidoreductase subunit beta: korB (MANY_20570).
2. Pyruvate <=> Phosphoenolpyruvate. ATP + Pyruvate + H2O <=> AMP + Phosphoenolpyruvate + Orthophosphate (R00199, EC 2.7.9.2). Catalysed by pyruvate, water dikinase: MANY_21900. Alternatively: ATP + Pyruvate + Orthophosphate <=> AMP + Phosphoenolpyruvate + Diphosphate (R00206, EC 2.7.9.1). Catalysed by pyruvate, orthophosphate dikinase: MANY_02570, ppdK (MANY_41940).
3. Phosphoenolpyruvate <=> Oxaloacetate. Orthophosphate + Oxaloacetate <=> H2O + Phosphoenolpyruvate + CO2 (R00345, EC 4.1.1.31). Catalysed by phosphoenolpyruvate carboxylase: ppc (MANY_10510).
* Alternative to steps 2-3: Pyruvate <=> Oxaloacetate. ATP + Pyruvate + HCO3- <=> ADP + Orthophosphate + Oxaloacetate (R00344, EC 6.4.1.1). Catalysed by pyruvate carboxylase: pyc (MANY_04180).
4. Oxaloacetate <=> (S)-Malate. Reaction R00342. No gene is listed for this step.
5. (S)-Malate <=> Fumarate. (S)-Malate <=> Fumarate + H2O (R01082, EC 4.2.1.2). Catalysed by fumarate hydratase, class II: fumC (MANY_27030).
6. Fumarate <=> Succinate. Quinone + Succinate <=> Hydroquinone + Fumarate (R02164, EC 1.3.5.1). Catalysed by succinate dehydrogenase flavoprotein subunit: sdhA_1 (MANY_44100), sdhA_2 (MANY_51690); succinate dehydrogenase iron-sulfur subunit: MANY_44090, sdhB (MANY_51680); succinate dehydrogenase cytochrome b subunit: sdhC (MANY_51710); succinate dehydrogenase membrane anchor subunit: MANY_51700.
7. Succinate <=> Succinyl-CoA. ATP + Succinate + CoA <=> ADP + Orthophosphate + Succinyl-CoA (R00405, EC 6.2.1.5). Catalysed by succinyl-CoA synthetase alpha subunit: sucD (MANY_29290); succinyl-CoA synthetase beta subunit: sucC (MANY_29300).
8. Succinyl-CoA <=> 2-Oxoglutarate. 2 Reduced ferredoxin + Succinyl-CoA + CO2 + 2 H+ <=> 2 Oxidized ferredoxin + 2-Oxoglutarate + CoA (R01197, EC 1.2.7.11, 1.2.7.3). Catalysed by 2-oxoglutarate/2-oxoacid ferredoxin oxidoreductase subunit alpha: MANY_20580; 2-oxoglutarate/2-oxoacid ferredoxin oxidoreductase subunit beta: korB.
9. 2-Oxoglutarate <=> Isocitrate. Isocitrate + NADP+ <=> 2-Oxoglutarate + CO2 + NADPH + H+ (R00267, EC 1.1.1.42). Catalysed by isocitrate dehydrogenase: MANY_51430.
10. Isocitrate <=> cis-Aconitate. Isocitrate <=> cis-Aconitate + H2O (R01900, EC 4.2.1.3). Catalysed by aconitate hydratase A / 2-methylisocitrate dehydratase: acnA (MANY_10820).
11. cis-Aconitate <=> Citrate. Citrate <=> cis-Aconitate + H2O (R01325, EC 4.2.1.3). Catalysed by aconitate hydratase A / 2-methylisocitrate dehydratase: acnA.
12. Citrate <=> (3S)-Citryl-CoA. Reaction R01322. No gene is listed for this step.
13. (3S)-Citryl-CoA <=> Oxaloacetate + Acetyl-CoA. Reaction R00354. No gene is listed for this step.

Reductive pentose phosphate cycle (Calvin cycle) (module M00165, partly present)
1. CO2 + D-Ribulose 1,5-bisphosphate <=> 3-Phospho-D-glycerate. Reaction R00024. No gene is listed for this step.
2. 3-Phospho-D-glycerate <=> 3-Phospho-D-glyceroyl phosphate. ATP + 3-Phospho-D-glycerate <=> ADP + 3-Phospho-D-glyceroyl phosphate (R01512, EC 2.7.2.3). Catalysed by phosphoglycerate kinase: pgk (MANY_10470).
3. 3-Phospho-D-glyceroyl phosphate <=> D-Glyceraldehyde 3-phosphate. D-Glyceraldehyde 3-phosphate + Orthophosphate + NAD+ <=> 3-Phospho-D-glyceroyl phosphate + NADH + H+ (R01061, EC 1.2.1.12). Catalysed by glyceraldehyde 3-phosphate dehydrogenase (phosphorylating): MANY_10460.
4. D-Glyceraldehyde 3-phosphate <=> Glycerone phosphate (R01015, EC 5.3.1.1). Catalysed by triosephosphate isomerase (TIM): tpiA (MANY_10480).
5. D-Glyceraldehyde 3-phosphate + Glycerone phosphate <=> D-Fructose 1,6-bisphosphate. D-Fructose 1,6-bisphosphate <=> Glycerone phosphate + D-Glyceraldehyde 3-phosphate (R01068, EC 4.1.2.13). Catalysed by fructose-bisphosphate aldolase, class I: MANY_51120; fructose-bisphosphate aldolase, class II: fbaA (MANY_45720).
6. D-Fructose 1,6-bisphosphate <=> D-Fructose 6-phosphate. D-Fructose 1,6-bisphosphate + H2O <=> D-Fructose 6-phosphate + Orthophosphate (R00762, EC 3.1.3.11). Catalysed by fructose-1,6-bisphosphatase II: glpX (MANY_27020).
7. D-Fructose 6-phosphate + D-Glyceraldehyde 3-phosphate <=> D-Erythrose 4-phosphate + D-Xylulose 5-phosphate. Reaction R01067 (tkt, MANY_46220, MANY_46230), as in step 8 of module M00004.
8. D-Erythrose 4-phosphate + Glycerone phosphate <=> Sedoheptulose 1,7-bisphosphate. Sedoheptulose 1,7-bisphosphate <=> Glycerone phosphate + D-Erythrose 4-phosphate (R01829, EC 4.1.2.13). Catalysed by fructose-bisphosphate aldolase, class I: MANY_51120; fructose-bisphosphate aldolase, class II: fbaA.
9. From the product of step 7: D-Erythrose 4-phosphate + D-Fructose 6-phosphate <=> Sedoheptulose 7-phosphate + D-Glyceraldehyde 3-phosphate. Reaction R08575 (tal), as in step 7 of module M00004.
10. From the product of step 8: Sedoheptulose 1,7-bisphosphate <=> Sedoheptulose 7-phosphate. Reaction R01845. No gene is listed for this step.
11. Sedoheptulose 7-phosphate + D-Glyceraldehyde 3-phosphate <=> D-Ribose 5-phosphate + D-Xylulose 5-phosphate. Reaction R01641 (tkt, MANY_46220, MANY_46230), as in step 6 of module M00004.
12. D-Ribose 5-phosphate <=> D-Ribulose 5-phosphate. Reaction R01056 (rpiB, derI1), as in step 5 of module M00004.
13. From the product of step 11: D-Xylulose 5-phosphate <=> D-Ribulose 5-phosphate. Reaction R01529 (rpe), as in step 4 of module M00004.
14. D-Ribulose 5-phosphate <=> D-Ribulose 1,5-bisphosphate. Reaction R01523. No gene is listed for this step.

F420 biosynthesis, archaea (module M00378, partly present)
1. 5-Amino-6-(1-D-ribitylamino)uracil <=> 5-Amino-5-(4-hydroxybenzyl)-6-(D-ribitylimino)-5,6-dihydrouracil. 5-Amino-6-(1-D-ribitylamino)uracil + L-Tyrosine + S-Adenosyl-L-methionine <=> 5-Amino-5-(4-hydroxybenzyl)-6-(D-ribitylimino)-5,6-dihydrouracil + Iminoglycine + L-Methionine + 5'-Deoxyadenosine (R12161, EC 2.5.1.147). Catalysed by FO synthase: fbiC (MANY_25620).
2. 5-Amino-5-(4-hydroxybenzyl)-6-(D-ribitylimino)-5,6-dihydrouracil <=> 7,8-Didemethyl-8-hydroxy-5-deazariboflavin. 5-Amino-5-(4-hydroxybenzyl)-6-(D-ribitylimino)-5,6-dihydrouracil + S-Adenosyl-L-methionine <=> 7,8-Didemethyl-8-hydroxy-5-deazariboflavin + Ammonia + L-Methionine + 5'-Deoxyadenosine (R12162, EC 4.3.1.32). Catalysed by FO synthase: fbiC.
3. New starting compound: (2S)-2-Phospholactate <=> (2S)-Lactyl-2-diphospho-5'-guanosine. (2S)-2-Phospholactate + GTP <=> (2S)-Lactyl-2-diphospho-5'-guanosine + Diphosphate (R09397, EC 2.7.7.68). Catalysed by 2-phospho-L-lactate/phosphoenolpyruvate guanylyltransferase: cofC (MANY_04000).
4. (2S)-Lactyl-2-diphospho-5'-guanosine + 7,8-Didemethyl-8-hydroxy-5-deazariboflavin <=> Coenzyme F420-0. 7,8-Didemethyl-8-hydroxy-5-deazariboflavin + (2S)-Lactyl-2-diphospho-5'-guanosine <=> Coenzyme F420-0 + GMP (R09398, EC 2.7.8.28). Catalysed by LPPG:FO 2-phospho-L-lactate transferase: cofD (MANY_52690).
5. Coenzyme F420-0 <=> Coenzyme F420-1. Coenzyme F420-0 + GTP + L-Glutamate <=> Coenzyme F420-1 + GDP + Orthophosphate (R09399, EC 6.3.2.31). Catalysed by dehydro coenzyme F420 reductase / coenzyme F420-0:L-glutamate ligase / coenzyme F420-1:gamma-L-glutamate ligase: fbiB (MANY_52680).
6. Coenzyme F420-1 <=> Coenzyme F420. Coenzyme F420-1 + GTP + L-Glutamate <=> Coenzyme F420 + GDP + Orthophosphate (R09400, EC 6.3.2.34). Catalysed by dehydro coenzyme F420 reductase / coenzyme F420-0:L-glutamate ligase / coenzyme F420-1:gamma-L-glutamate ligase: fbiB.

Phenylacetate degradation, phenylaxetate => acetyl-CoA/succinyl-CoA (module M00878, partly present)
1. Phenylacetic acid <=> Phenylacetyl-CoA. ATP + Phenylacetic acid + CoA <=> AMP + Diphosphate + Phenylacetyl-CoA (R02539, EC 6.2.1.30). Catalysed by phenylacetate-CoA ligase: paaK_1 (MANY_08330), paaK_2 (MANY_24670).
2. Phenylacetyl-CoA <=> 2-(1,2-Epoxy-1,2-dihydrophenyl)acetyl-CoA. Reaction R09838. No gene is listed for this step.
3. 2-(1,2-Epoxy-1,2-dihydrophenyl)acetyl-CoA <=> 2-Oxepin-2(3H)-ylideneacetyl-CoA (R09837, EC 5.3.3.18). Catalysed by 2-(1,2-epoxy-1,2-dihydrophenyl)acetyl-CoA isomerase: MANY_04630, MANY_04760, MANY_08720, MANY_18710, MANY_24570.
4. 2-Oxepin-2(3H)-ylideneacetyl-CoA <=> 3-Oxo-5,6-dehydrosuberyl-CoA semialdehyde. Reaction R09836. No gene is listed for this step.
5. 3-Oxo-5,6-dehydrosuberyl-CoA semialdehyde <=> 3-Oxo-5,6-dehydrosuberyl-CoA. Reaction R09820. No gene is listed for this step.
6. 3-Oxo-5,6-dehydrosuberyl-CoA <=> 5-Carboxy-2-pentenoyl-CoA. 3-Oxo-5,6-dehydrosuberyl-CoA + CoA <=> 5-Carboxy-2-pentenoyl-CoA + Acetyl-CoA (R09839, EC 2.3.1.223). Catalysed by 2-(1,2-epoxy-1,2-dihydrophenyl)acetyl-CoA isomerase: MANY_04630, MANY_04760, MANY_08720, MANY_18710, MANY_24570.
7. 5-Carboxy-2-pentenoyl-CoA <=> (3S)-3-Hydroxyadipyl-CoA. 5-Carboxy-2-pentenoyl-CoA + H2O <=> (3S)-3-Hydroxyadipyl-CoA (R06942, EC 4.2.1.17). Catalysed by enoyl-CoA hydratase: echA17 (MANY_03260), echA12_2 (MANY_10790), MANY_21400, echA8 (MANY_27370); 3-hydroxyacyl-CoA dehydrogenase / enoyl-CoA hydratase / 3-hydroxybutyryl-CoA epimerase: fadB_1 (MANY_30520).
8. (3S)-3-Hydroxyadipyl-CoA <=> 3-Oxoadipyl-CoA. (3S)-3-Hydroxyadipyl-CoA + NAD+ <=> 3-Oxoadipyl-CoA + NADH + H+ (R06941, EC 1.1.1.157, 1.1.1.35). Catalysed by 3-hydroxybutyryl-CoA dehydrogenase: fadB2 (MANY_46920); 3-hydroxyacyl-CoA dehydrogenase / enoyl-CoA hydratase / 3-hydroxybutyryl-CoA epimerase: fadB_1.
9. 3-Oxoadipyl-CoA <=> Succinyl-CoA. Succinyl-CoA + Acetyl-CoA <=> CoA + 3-Oxoadipyl-CoA (R00829, EC 2.3.1.16). Catalysed by acetyl-CoA acyltransferase: MANY_04890, MANY_32720, MANY_32880, fadA_1 (MANY_01770), MANY_08790, MANY_09490, MANY_22120, MANY_26600, ltp1 (MANY_27630), fadA_3 (MANY_39180).

Benzoate degradation, cyclohexanecarboxylic acid =>pimeloyl-CoA (module M00540, partly present)
1. Cyclohexane-1-carboxylate <=> Cyclohexane-1-carbonyl-CoA. Cyclohexane-1-carboxylate + CoA + ATP <=> Cyclohexane-1-carbonyl-CoA + AMP + Diphosphate (R05620, EC 6.2.1.-). Catalysed by cyclohexanecarboxylate-CoA ligase: MANY_41310.
2. Cyclohexane-1-carbonyl-CoA <=> Cyclohex-1-ene-1-carbonyl-CoA. Reaction R05619. No gene is listed for this step.
3. Cyclohex-1-ene-1-carbonyl-CoA <=> 2-Hydroxycyclohexane-1-carbonyl-CoA. Reaction R05600. No gene is listed for this step.
4. 2-Hydroxycyclohexane-1-carbonyl-CoA <=> 2-Oxocyclohexane-1-carbonyl-CoA. 2-Hydroxycyclohexane-1-carbonyl-CoA + NAD+ <=> 2-Oxocyclohexane-1-carbonyl-CoA + NADH + H+ (R05582, EC 1.1.1.-). Catalysed by 2-hydroxycyclohexanecarboxyl-CoA dehydrogenase: MANY_01700, MANY_01740, MANY_04600.
5. 2-Oxocyclohexane-1-carbonyl-CoA <=> Pimeloyl-CoA. 2-Oxocyclohexane-1-carbonyl-CoA + H2O <=> Pimeloyl-CoA (R05592, EC 3.1.2.-). Catalysed by 2-ketocyclohexanecarboxyl-CoA hydrolase: menB_2 (MANY_02000).

Toluene degradation, toluene => benzoate (module M00538, partly present)
1. Toluene <=> Benzyl alcohol. Benzyl alcohol + 2 Oxidized ferredoxin + H2O <=> Toluene + Oxygen + 2 Reduced ferredoxin + 2 H+ (R02550, EC 1.14.13.-). Catalysed by toluene monooxygenase system protein A: MANY_23670; toluene monooxygenase system protein B: MANY_23680; toluene monooxygenase system ferredoxin subunit: MANY_23690; toluene monooxygenase system protein D: MANY_23700; toluene monooxygenase system protein E: MANY_23710.
2. Benzyl alcohol <=> Benzaldehyde. Benzyl alcohol + NAD+ <=> Benzaldehyde + NADH + H+ (R01763, EC 1.1.1.90). Catalysed by aryl-alcohol dehydrogenase: MANY_26330.
3. Benzaldehyde <=> Benzoate. Reaction R01419. No gene is listed for this step.

Further reactions
* Acetyl-CoA <=> Malonyl-CoA. ATP + Acetyl-CoA + HCO3- <=> ADP + Orthophosphate + Malonyl-CoA (R00742, EC 6.4.1.2). Catalysed by acetyl-CoA carboxylase biotin carboxyl carrier protein: MANY_53200; acetyl-CoA/propionyl-CoA/long-chain acyl-CoA carboxylase, biotin carboxylase, biotin carboxyl carrier protein: MANY_52480; acetyl-CoA/propionyl-CoA carboxylase carboxyl transferase subunit: accD6 (MANY_19090).
* 3-Hydroxypropionyl-CoA <=> Propenoyl-CoA. 3-Hydroxypropionyl-CoA <=> Propenoyl-CoA + H2O (R03045, EC 4.2.1.17). Catalysed by enoyl-CoA hydratase: echA17, echA12_2, MANY_21400, echA8; 3-hydroxyacyl-CoA dehydrogenase / enoyl-CoA hydratase / 3-hydroxybutyryl-CoA epimerase: fadB_1.
* Propenoyl-CoA <=> Propanoyl-CoA. Propanoyl-CoA + NADP+ <=> Propenoyl-CoA + NADPH + H+ (R00919, EC 1.3.1.-). Catalysed by acrylyl-CoA reductase (NADPH): MANY_48660.
* Propanoyl-CoA <=> (S)-Methylmalonyl-CoA. ATP + Propanoyl-CoA + HCO3- <=> ADP + Orthophosphate + (S)-Methylmalonyl-CoA (R01859, EC 6.4.1.3). Catalysed by acetyl-CoA/propionyl-CoA/long-chain acyl-CoA carboxylase, biotin carboxylase, biotin carboxyl carrier protein: MANY_52480; acetyl-CoA/propionyl-CoA carboxylase carboxyl transferase subunit: accD6; propionyl-CoA/long-chain acyl-CoA carboxylase carboxyl transferase subunit: MANY_52530; acyl-CoA carboxylase epsilon subunit: MANY_52520.
* (S)-Methylmalonyl-CoA <=> (R)-Methylmalonyl-CoA. (R)-Methylmalonyl-CoA <=> (S)-Methylmalonyl-CoA (R02765, EC 5.1.99.1). Catalysed by methylmalonyl-CoA/ethylmalonyl-CoA epimerase: mce (MANY_22590).
* (R)-Methylmalonyl-CoA <=> Succinyl-CoA (R00833, EC 5.4.99.2). Catalysed by methylmalonyl-CoA mutase: mutA (MANY_11020), MANY_11030.
* 2-Methylfumaryl-CoA <=> 3-Methylfumaryl-CoA (R09283, EC 5.4.1.3). Catalysed by 2-methylfumaryl-CoA isomerase: MANY_37030.
* Crotonoyl-CoA <=> (S)-3-Hydroxybutanoyl-CoA. (S)-3-Hydroxybutanoyl-CoA <=> Crotonoyl-CoA + H2O (R03026, EC 4.2.1.17). Catalysed by enoyl-CoA hydratase: echA17, echA12_2, MANY_21400, echA8; 3-hydroxyacyl-CoA dehydrogenase / enoyl-CoA hydratase / 3-hydroxybutyryl-CoA epimerase: fadB_1.
* (S)-3-Hydroxybutanoyl-CoA <=> Acetoacetyl-CoA. (S)-3-Hydroxybutanoyl-CoA + NAD+ <=> Acetoacetyl-CoA + NADH + H+ (R01975, EC 1.1.1.35). Catalysed by 3-hydroxyacyl-CoA dehydrogenase / enoyl-CoA hydratase / 3-hydroxybutyryl-CoA epimerase: fadB_1.
* Acetoacetyl-CoA <=> Acetyl-CoA. 2 Acetyl-CoA <=> CoA + Acetoacetyl-CoA (R00238, EC 2.3.1.16, 2.3.1.9). Catalysed by acetyl-CoA C-acetyltransferase: MANY_04680, MANY_04700, MANY_04890, MANY_06710, atoB_1 (MANY_08040), MANY_08440, MANY_08640, MANY_14880, MANY_22580, atoB_2 (MANY_24830), MANY_27330, MANY_29280, MANY_29750, fadA_2 (MANY_30530), MANY_30810, MANY_32460, MANY_32720, MANY_32880, MANY_41010, MANY_43970; acetyl-CoA acyltransferase: MANY_04890, MANY_32720, MANY_32880, fadA_1, MANY_08790, MANY_09490, MANY_22120, MANY_26600, ltp1, fadA_3.
* 2-Hydroxymuconate semialdehyde <=> 2-Hydroxy-2,4-pentadienoate. 2-Hydroxy-2,4-pentadienoate + Formate <=> 2-Hydroxymuconate semialdehyde + H2O (R02604, EC 3.7.1.9). Catalysed by 2-hydroxymuconate-semialdehyde hydrolase: MANY_01950.
* 2-Hydroxy-5-methyl-cis,cis-muconic semialdehyde <=> 2-Hydroxy-cis-hex-2,4-dienoate. 2-Hydroxy-5-methyl-cis,cis-muconic semialdehyde + H2O <=> Formate + 2-Hydroxy-cis-hex-2,4-dienoate (R05865, EC 3.7.1.9). Catalysed by 2-hydroxymuconate-semialdehyde hydrolase: MANY_01950.
* (2S)-Ethylmalonyl-CoA <=> (2R)-Ethylmalonyl-CoA (R09979, EC 5.1.99.1). Catalysed by methylmalonyl-CoA/ethylmalonyl-CoA epimerase: mce.
* Oxaloacetate + Acetyl-CoA <=> Citrate. Citrate + CoA <=> Acetyl-CoA + H2O + Oxaloacetate (R00351, EC 2.3.3.1). Catalysed by citrate synthase: gltA (MANY_30160), citA (MANY_30200).
* Isocitrate <=> Oxalosuccinate. Isocitrate + NADP+ <=> Oxalosuccinate + NADPH + H+ (R01899, EC 1.1.1.42). Catalysed by isocitrate dehydrogenase: MANY_51430.
* Oxalosuccinate <=> 2-Oxoglutarate. Oxalosuccinate <=> 2-Oxoglutarate + CO2 (R00268, EC 1.1.1.42). Catalysed by isocitrate dehydrogenase: MANY_51430.
* 2-Oxoglutarate <=> L-Glutamate. L-Glutamate + NADP+ + H2O <=> 2-Oxoglutarate + Ammonia + NADPH + H+ (R00248, EC 1.4.1.13). Catalysed by glutamate synthase (NADPH) large chain: MANY_11900, MANY_41810; glutamate synthase (NADPH) small chain: MANY_11910, gltD (MANY_41820).
* 5-Aminopentanoate <=> 5-Oxopentanoate. 5-Aminopentanoate + 2-Oxoglutarate <=> 5-Oxopentanoate + L-Glutamate (R02274, EC 2.6.1.48). Catalysed by 4-aminobutyrate aminotransferase / (S)-3-amino-2-methylpropionate transaminase / 5-aminovalerate transaminase: gabT_1 (MANY_01050), gabT_2 (MANY_09090).
* 5-Oxopentanoate <=> Glutarate. 5-Oxopentanoate + NAD+ + H2O <=> Glutarate + NADH + H+ (R02401, EC 1.2.1.20). Catalysed by succinate-semialdehyde dehydrogenase / glutarate-semialdehyde dehydrogenase: MANY_29360, gabD3 (MANY_40010), MANY_44320.
* (S)-2-Hydroxyglutarate <=> 2-Oxoglutarate. (S)-2-Hydroxyglutarate + Quinone <=> 2-Oxoglutarate + Hydroquinone (R12217, EC 1.1.5.13). Catalysed by (S)-2-hydroxyglutarate dehydrogenase: MANY_12850.
* Glutaryl-CoA <=> Crotonoyl-CoA. Glutaryl-CoA + Electron-transferring flavoprotein <=> Crotonoyl-CoA + Reduced electron-transferring flavoprotein + CO2 (R02488, EC 1.3.8.6). Catalysed by glutaryl-CoA dehydrogenase: MANY_01040.
* L-2-Aminoadipate 6-semialdehyde <=> L-2-Aminoadipate (R13037). Catalysed by L-aminoadipate-semialdehyde dehydrogenase: MANY_52230.
* Glycine <=> L-Serine. 5,10-Methylenetetrahydrofolate + Glycine + H2O <=> Tetrahydrofolate + L-Serine (R00945, EC 2.1.2.1). Catalysed by glycine hydroxymethyltransferase: glyA (MANY_27100).
* D-Glycerate <=> 2-Phospho-D-glycerate. D-Glycerate + ATP <=> 2-Phospho-D-glycerate + ADP (R08572, EC 2.7.1.165). Catalysed by glycerate 2-kinase: MANY_18370.
* 2-Phospho-D-glycerate <=> Phosphoenolpyruvate. 2-Phospho-D-glycerate <=> Phosphoenolpyruvate + H2O (R00658, EC 4.2.1.11). Catalysed by enolase 1/2/3: eno (MANY_28270).
* 4-Methylbenzyl alcohol <=> p-Tolualdehyde. 4-Methylbenzyl alcohol + NAD+ <=> p-Tolualdehyde + NADH + H+ (R05282, EC 1.1.1.90). Catalysed by aryl-alcohol dehydrogenase: MANY_26330.
* 2-Methylbenzyl alcohol <=> 2-Methylbenzaldehyde. 2-Methylbenzyl alcohol + NAD+ <=> 2-Methylbenzaldehyde + NADH + H+ (R05348, EC 1.1.1.90). Catalysed by aryl-alcohol dehydrogenase: MANY_26330.
* 3-Methylbenzyl alcohol <=> 3-Methylbenzaldehyde. 3-Methylbenzyl alcohol + NAD+ <=> 3-Methylbenzaldehyde + NADH + H+ (R05347, EC 1.1.1.90). Catalysed by aryl-alcohol dehydrogenase: MANY_26330.
* 5,10-Methylenetetrahydromethanopterin <=> 5-Methyl-5,6,7,8-tetrahydromethanopterin. 5,10-Methylenetetrahydromethanopterin + Reduced coenzyme F420 <=> 5-Methyl-5,6,7,8-tetrahydromethanopterin + Coenzyme F420 (R04464, EC 1.5.98.2). Catalysed by 5,10-methylenetetrahydromethanopterin reductase: hmd (MANY_24330), MANY_41960.
* Acetate <=> Acetyl-CoA. ATP + Acetate + CoA <=> AMP + Diphosphate + Acetyl-CoA (R00235, EC 6.2.1.1). Catalysed by acetyl-CoA synthetase: acs (MANY_01820), MANY_34300.
* 10-Formyltetrahydrofolate <=> 5,10-Methenyltetrahydrofolate. 5,10-Methenyltetrahydrofolate + H2O <=> 10-Formyltetrahydrofolate + H+ (R01655, EC 3.5.4.9). Catalysed by methylenetetrahydrofolate dehydrogenase (NADP+) / methenyltetrahydrofolate cyclohydrolase: folD (MANY_51340).
* 5,10-Methenyltetrahydrofolate <=> 5,10-Methylenetetrahydrofolate. 5,10-Methylenetetrahydrofolate + NADP+ <=> 5,10-Methenyltetrahydrofolate + NADPH (R01220, EC 1.5.1.5). Catalysed by methylenetetrahydrofolate dehydrogenase (NADP+) / methenyltetrahydrofolate cyclohydrolase: folD.
* L-Aspartate <=> 4-Phospho-L-aspartate. ATP + L-Aspartate <=> ADP + 4-Phospho-L-aspartate (R00480, EC 2.7.2.4). Catalysed by aspartate kinase: ask (MANY_35000).
* 4-Phospho-L-aspartate <=> L-Aspartate 4-semialdehyde. L-Aspartate 4-semialdehyde + Orthophosphate + NADP+ <=> 4-Phospho-L-aspartate + NADPH + H+ (R02291, EC 1.2.1.11). Catalysed by aspartate-semialdehyde dehydrogenase: asd (MANY_34990).
* p-Cumate <=> cis-2,3-Dihydroxy-2,3-dihydro-p-cumate. p-Cumate + Oxygen + NADH + H+ <=> cis-2,3-Dihydroxy-2,3-dihydro-p-cumate + NAD+ (R05247, EC 1.14.12.25). Catalysed by p-cumate 2,3-dioxygenase subunit alpha: MANY_01940; p-cumate 2,3-dioxygenase subunit beta: MANY_01930.
* cis-2,3-Dihydroxy-2,3-dihydro-p-cumate <=> 2,3-Dihydroxy-p-cumate. cis-2,3-Dihydroxy-2,3-dihydro-p-cumate + NAD+ <=> 2,3-Dihydroxy-p-cumate + NADH + H+ (R05240, EC 1.3.1.58). Catalysed by 2,3-dihydroxy-2,3-dihydro-p-cumate dehydrogenase: MANY_01920.
* 3-Oxopropanoate <=> Acetyl-CoA. 3-Oxopropanoate + CoA + NAD+ <=> Acetyl-CoA + CO2 + NADH + H+ (R00705, EC 1.2.1.18, 1.2.1.27). Catalysed by malonate-semialdehyde dehydrogenase (acetylating) / methylmalonate-semialdehyde dehydrogenase: mmsA_1 (MANY_13570), mmsA_2 (MANY_50260).
* 3-Oxopropanoate <=> Acetyl-CoA. 3-Oxopropanoate + CoA + NADP+ <=> Acetyl-CoA + CO2 + NADPH + H+ (R00706, EC 1.2.1.18). Catalysed by malonate-semialdehyde dehydrogenase (acetylating) / methylmalonate-semialdehyde dehydrogenase: mmsA_1, mmsA_2.
